fatty acid biosynthesis initiation I in an organism or community that the file does not name
Subsystem of Leptolyngbya_sp.O-77 (paromita98/RECONSTRUCTION-OF-GENOME-SCALE-METABOLIC-MODEL), a genome-scale metabolic model of an organism or community that the file does not name. It holds 12 reactions and 7 genes.

reaction | equation | compartment | EC | gene rule | PMID
Acetyl-CoA carbon-dioxide ligase | Acetyl-CoA + carboxybiotin -> Malonyl-CoA + BIOT | cytosol | 2.1.3.15 | NZ_AP017367_1_1452837_1451884 and NZ_AP017367_1_3870045_3870905 | -
Malonyl-CoA:[acyl-carrier-protein] S-malonyltransferase | Malonyl-CoA + ACP -> CoA + Malonyl-acyl-carrierprotein- | cytosol | 2.3.1.39 | NZ_AP017367_1_648663_650432 or NZ_AP017367_1_807364_806489 | -
Octanoyl-[acyl-carrier protein]:malonyl-[acyl-carrier-protein] C-acyltransferase (decarboxylating) | H+ + Octanoyl-ACP + Malonyl-acyl-carrierprotein- -> CO2 + 3-oxodecanoyl-acp + ACP | cytosol | 2.3.1.179, 2.3.1.41 | NZ_AP017367_1_3902520_3903743 or NZ_AP017367_1_648663_650432 or NZ_AP017367_1_808403_807441 | -
acetyl-CoA:[acyl-carrier-protein] S-acetyltransferase | Acetyl-CoA + ACP <-> CoA + Acetyl-ACP | cytosol | 2.3.1.180 | NZ_AP017367_1_4531520_4538059 or NZ_AP017367_1_648663_650432 or NZ_AP017367_1_808403_807441 | -
Acyl-[acyl-carrier-protein]:malonyl-[acyl-carrier-protein] C-acyltransferase (decarboxylating) | H+ + Malonyl-acyl-carrierprotein- + Acetyl-ACP -> CO2 + Acetoacetyl-ACP + ACP | cytosol | 2.3.1.179, 2.3.1.41 | NZ_AP017367_1_3902520_3903743 or NZ_AP017367_1_648663_650432 or NZ_AP017367_1_808403_807441 | -
Tetradecanoyl-[acyl-carrier protein]:malonyl-[acyl-carrier-protein] C-acyltransferase (decarboxylating) | H+ + Myristoyl-ACP + Malonyl-acyl-carrierprotein- -> CO2 + 3-oxohexadecanoyl-acp + ACP | cytosol | 2.3.1.179, 2.3.1.41 | NZ_AP017367_1_3902520_3903743 or NZ_AP017367_1_648663_650432 or NZ_AP017367_1_808403_807441 | -
dodecanoyl-[acyl-carrier-protein]:malonyl-[acyl-carrier-protein] C-acyltransferase (decarboxylating) | H+ + Dodecanoyl-ACP + Malonyl-acyl-carrierprotein- -> CO2 + 3-oxotetradecanoyl-acp + ACP | cytosol | 2.3.1.179, 2.3.1.41 | NZ_AP017367_1_3902520_3903743 or NZ_AP017367_1_648663_650432 or NZ_AP017367_1_808403_807441 | -
butyryl-[acyl-carrier protein]:malonyl-[acyl-carrier-protein] C-acyltransferase (decarboxylating) | H+ + Butyryl-ACP + Malonyl-acyl-carrierprotein- -> CO2 + 3-Oxohexanoyl-[acp] + ACP | cytosol | 2.3.1.179, 2.3.1.41 | NZ_AP017367_1_3902520_3903743 or NZ_AP017367_1_648663_650432 or NZ_AP017367_1_808403_807441 | -
Decanoyl-[acyl-carrier protein]:malonyl-[acyl-carrier-protein] C-acyltransferase (decarboxylating) | H+ + Decanoyl-ACP + Malonyl-acyl-carrierprotein- -> CO2 + 3-oxododecanoyl-acp + ACP | cytosol | 2.3.1.179, 2.3.1.41 | NZ_AP017367_1_3902520_3903743 or NZ_AP017367_1_648663_650432 or NZ_AP017367_1_808403_807441 | -
hexanoyl-[acyl-carrier protein]:malonyl-[acyl-carrier-protein] C-acyltransferase (decarboxylating) | H+ + Hexanoyl-ACP + Malonyl-acyl-carrierprotein- -> CO2 + 3-oxooctanoyl-acp + ACP | cytosol | 2.3.1.179, 2.3.1.41 | NZ_AP017367_1_3902520_3903743 or NZ_AP017367_1_648663_650432 or NZ_AP017367_1_808403_807441 | -
beta-ketoacyl-ACP synthase (2) | H+ + Acetyl-CoA + Malonyl-acyl-carrierprotein- -> CO2 + CoA + Acetoacetyl-ACP | cytosol | 2.3.1.180 | NZ_AP017367_1_808403_807441 | -
Acetyl-CoA:carbon-dioxide ligase (ADP-forming) | Acetyl-CoA + Carboxybiotin-carboxyl-carrier protein -> Malonyl-CoA + Holo-[carboxylase] | cytosol | 2.1.3.15 | NZ_AP017367_1_1452837_1451884 and NZ_AP017367_1_3870045_3870905 | -